KBase model GCF_000269945.1: Reactions with no subsystem (part 2 of 2)
Organism: Lactococcus garvieae Lg2
216 reactions and 164 genes.

- NADH + H+ + 8-methyl-trans-dec-2-enoyl-ACP => NAD + 8-methyl-decanoyl-ACP in the cytosol. 8-methyl-trans-dec-2-enoyl-ACP:NAD+ oxidoreductase (A-specific) (EC 1.3.1.0), encoded by LCGL_RS17865.
- Malonyl-acyl-carrierprotein- + 8-methyl-decanoyl-ACP => CO2 + ACP + 10-methyl-3-oxo-dodecanoyl-ACP in the cytosol. 8-methyl-decanoyl-ACP:malonyl-[acyl-carrier-protein] C-acyltransferase (decarboxylating) (EC 2.3.1.0), encoded by LCGL_RS12685 and LCGL_RS12665.
- NADPH + H+ + 10-methyl-3-oxo-dodecanoyl-ACP <=> NADP + 10-methyl-3-hydroxy-dodecanoyl-ACP in the cytosol. 10-methyl-3-oxo-dodecanoyl-ACP:NADP+ oxidoreductase (EC 1.1.1.0), encoded by LCGL_RS12680 and LCGL_RS12750.
- 10-methyl-3-hydroxy-dodecanoyl-ACP => H2O + 10-methyl-trans-dodec-2-enoyl-ACP in the cytosol. 10-methyl-3-hydroxy-dodecanoyl-ACP hydro-lyase (EC 4.2.1.0), no gene assigned.
- NADH + H+ + 10-methyl-trans-dodec-2-enoyl-ACP => NAD + 10-methyl-dodecanoyl-ACP in the cytosol. 10-methyl-trans-dodec-2-enoyl-ACP:NAD+ oxidoreductase (A-specific) (EC 1.3.1.0), encoded by LCGL_RS17865.
- Malonyl-acyl-carrierprotein- + 10-methyl-dodecanoyl-ACP => CO2 + ACP + 12-methyl-3-oxo-tetra-decanoyl-ACP in the cytosol. 10-methyl-dodecanoyl-ACP:malonyl-[acyl-carrier-protein] C-acyltransferase (decarboxylating) (EC 2.3.1.0), encoded by LCGL_RS12685 and LCGL_RS12665.
- NADPH + H+ + 12-methyl-3-oxo-tetra-decanoyl-ACP <=> NADP + 12-methyl-3-hydroxy-tetra-decanoyl-ACP in the cytosol. 12-methyl-3-oxo-tetra-decanoyl-ACP:NADP+ oxidoreductase (EC 1.1.1.0), encoded by LCGL_RS12680 and LCGL_RS12750.
- 12-methyl-3-hydroxy-tetra-decanoyl-ACP => H2O + 12-methyl-trans-tetra-dec-2-enoyl-ACP in the cytosol. 12-methyl-3-hydroxy-tetra-decanoyl-ACP hydro-lyase (EC 4.2.1.0), no gene assigned.
- NADH + H+ + 12-methyl-trans-tetra-dec-2-enoyl-ACP => NAD + 12-methyl-tetra-decanoyl-ACP in the cytosol. 12-methyl-trans-tetra-dec-2-enoyl-ACP:NAD+ oxidoreductase (A-specific) (EC 1.3.1.0), encoded by LCGL_RS17865.
- Malonyl-acyl-carrierprotein- + 12-methyl-tetra-decanoyl-ACP => CO2 + ACP + 14-methyl-3-oxo-hexa-decanoyl-ACP in the cytosol. 12-methyl-tetra-decanoyl-ACP:malonyl-[acyl-carrier-protein] C-acyltransferase (decarboxylating) (EC 2.3.1.0), encoded by LCGL_RS12685 and LCGL_RS12665.
- NADPH + H+ + 14-methyl-3-oxo-hexa-decanoyl-ACP <=> NADP + 14-methyl-3-hydroxy-hexa-decanoyl-ACP in the cytosol. 14-methyl-3-oxo-hexa-decanoyl-ACP:NADP+ oxidoreductase (EC 1.1.1.0), encoded by LCGL_RS12680 and LCGL_RS12750.
- 14-methyl-3-hydroxy-hexa-decanoyl-ACP => H2O + 14-methyl-trans-hexa-dec-2-enoyl-ACP in the cytosol. 14-methyl-3-hydroxy-hexa-decanoyl-ACP hydro-lyase (EC 4.2.1.0), no gene assigned.
- NADH + H+ + 14-methyl-trans-hexa-dec-2-enoyl-ACP => NAD + 14-methyl-hexa-decanoyl-ACP in the cytosol. 14-methyl-trans-hexa-dec-2-enoyl-ACP:NAD+ oxidoreductase (A-specific) (EC 1.3.1.0), encoded by LCGL_RS17865.
- => DNA replication in the cytosol. DNA replication, encoded by LCGL_RS16490 and LCGL_RS19580 and LCGL_RS16460 and LCGL_RS14960 and LCGL_RS14965 and LCGL_RS10000 and LCGL_RS11385 and LCGL_RS16485 and LCGL_RS17925 and LCGL_RS16375 and LCGL_RS13475 and LCGL_RS11630 and LCGL_RS11655 and LCGL_RS13260 and LCGL_RS11345 and LCGL_RS11520 and LCGL_RS19560 and LCGL_RS16505 and LCGL_RS12780 and LCGL_RS15305 and LCGL_RS09995 and LCGL_RS18225.
- H2O + gly-asp-L <=> Glycine + L-Aspartate in the cytosol. aminopeptidase (EC 3.4.13.18), encoded by LCGL_RS17575 or LCGL_RS17280.
- H2O + Gly-Phe <=> Glycine + L-Phenylalanine in the cytosol. Gly-Phe aminopeptidase (EC 3.4.11.2), encoded by LCGL_RS17575 or LCGL_RS17280.
- H2O + L-alanylglycine <=> Glycine + L-Alanine in the cytosol. aminopeptidase (EC 3.4.13.18), encoded by LCGL_RS17575 or LCGL_RS17280.
- H2O + Gly-Tyr <=> Glycine + L-Tyrosine in the cytosol. Gly-Try aminopeptidase (EC 3.4.11.2), encoded by LCGL_RS17575 or LCGL_RS17280.
- H2O + Gly-Gln <=> Glycine + L-Glutamine in the cytosol. aminopeptidase (EC 3.4.13.18), encoded by LCGL_RS17575 or LCGL_RS17280.
- H2O + Gly-Cys <=> Glycine + L-Cysteine in the cytosol. Gly-Cys aminopeptidase (EC 3.4.11.2), encoded by LCGL_RS17575 or LCGL_RS17280.
- H2O + gly-glu-L <=> L-Glutamate + Glycine in the cytosol. methionyl aminopeptidase, encoded by LCGL_RS17575 or LCGL_RS17280.
- ATP + L-Glutamate + 10-Formyltetrahydrofolate => ADP + Phosphate + H+ + 10-Formyl-THF-L-glutamate in the cytosol. 10-Formyltetrahydrofolate:L-glutamate ligase (ADP-forming) (EC 6.3.2.12, 6.3.2.17), encoded by LCGL_RS15040. KEGG R01654.
- H2O + ala-L-glu-L <=> L-Glutamate + L-Alanine in the cytosol. methionyl aminopeptidase, encoded by LCGL_RS17575 or LCGL_RS17280.
- 2-Oxoglutarate + 4-Hydroxy-L-glutamate <=> L-Glutamate + 4-Hydroxy-2-oxoglutarate in the cytosol. 4-Hydroxy-L-glutamate:2-oxoglutarate aminotransferase (EC 2.6.1.23), encoded by LCGL_RS10520 and LCGL_RS17385. KEGG R03266.
- H2O + ala-L-Thr-L <=> L-Alanine + L-Threonine in the cytosol. methionyl aminopeptidase, encoded by LCGL_RS17575 or LCGL_RS17280.
- H2O + Ala-Gln <=> L-Alanine + L-Glutamine in the cytosol. aminopeptidase (EC 3.4.13.18), encoded by LCGL_RS17575 or LCGL_RS17280.
- H2O + ala-L-asp-L <=> L-Alanine + L-Aspartate in the cytosol. aminopeptidase (EC 3.4.13.18), encoded by LCGL_RS17575 or LCGL_RS17280.
- H2O + Ala-His <=> L-Alanine + L-Histidine in the cytosol. aminopeptidase (EC 3.4.13.18), encoded by LCGL_RS17575 or LCGL_RS17280.
- H2O + H+ + met-L-ala-L <=> L-Alanine + L-Methionine in the cytosol. methionyl aminopeptidase, encoded by LCGL_RS17575 or LCGL_RS17280.
- H2O + Gly-Met <=> Glycine + L-Methionine in the cytosol. aminopeptidase (EC 3.4.13.18), encoded by LCGL_RS17575 or LCGL_RS17280.
- H2O + Gly-Leu <=> Glycine + L-Leucine in the cytosol. Gly-Leu aminopeptidase (EC 3.4.11.2), encoded by LCGL_RS17575 or LCGL_RS17280.
- H2O + gly-asn-L <=> Glycine + L-Asparagine in the cytosol. methionyl aminopeptidase, encoded by LCGL_RS17575 or LCGL_RS17280.
- L-Glutamine + Chorismate => Pyruvate + L-Glutamate + H+ + ABEE in the cytosol. para-aminobenzoate synthetase component II, no gene assigned.
- CO2 + Acetyl-CoA + H+ + Reducedferredoxin <=> CoA + Pyruvate + Oxidizedferredoxin in the cytosol. pyruvate ferredoxin oxidoreductase (EC 1.2.7.1), encoded by LCGL_RS11535.
- TPP + ALCTT <=> Pyruvate + 2-Hydroxyethyl-ThPP in the cytosol. 2-Acetolactate pyruvate-lyase (carboxylating) (EC 2.2.1.6), encoded by LCGL_RS15135. KEGG R03050.
- 2-Oxobutyrate + 2-Hydroxyethyl-ThPP => TPP + 2-Aceto-2-hydroxybutanoate in the cytosol. (S)-2-Aceto-2-hydroxybutanoate pyruvate-lyase (carboxylating) (EC 2.2.1.6), no gene assigned. KEGG R04673.
- H+ + ALCTT => CO2 + ACTN in the cytosol. 2-Acetolactate carboxy-lyase (EC 4.1.1.5), encoded by LCGL_RS15295 and LCGL_RS14180. KEGG R02947.
- NAD + TTP <=> NADP + H+ + dTDP in the cytosol. NAD kinase (dTTP) (EC 2.7.1.23), encoded by LCGL_RS11225.
- 24 UDP-N-acetylglucosamine + Palmitoyllipoteichoic acid (n=24), linked, unsubstituted <=> 24 UDP + Palmitoyllipoteichoic acid (n=24), linked, N-acetyl-D-glucosamine in the cytosol. palmitoyl-lipoteichoic acid synthesis (n=24), linked, N-acetylglucosamine substituted (EC 2.7.8.-), encoded by LCGL_RS11990.
- H2O + gly-pro-L => Glycine + L-Proline in the cytosol. methionyl aminopeptidase, encoded by LCGL_RS17575 or LCGL_RS17280.
- 24 UDP-N-acetylglucosamine + Anteisopentadecanoyllipoteichoic acid (n=24), linked, unsubstituted <=> 24 UDP + Anteisopentadecanoyllipoteichoic acid (n=24), linked, N-acetyl-D-glucosamine in the cytosol. anteisopentadecanoyl-lipoteichoic acid synthesis (n=24), linked, N-acetylglucosamine substituted (EC 2.7.8.-), encoded by LCGL_RS11990.
- ATP + H2CO3 + AIR => ADP + Phosphate + H+ + 5'-Phosphoribosyl-4-carboxy-5-aminoimidazole in the cytosol. NCAIR synthetase and NCAIR mutase, encoded by LCGL_RS15865 and LCGL_RS15860.
- NADH + H+ + 14-methyl-trans-pentadec-2-enoyl-ACP => NAD + 14-methyl-pentadecanoyl-ACP in the cytosol. 14-methyl-trans-pentadec-2-enoyl-ACP:NAD+ oxidoreductase (A-specific) (EC 1.3.1.0), encoded by LCGL_RS17865.
- Acetyl-CoA + Carboxybiotin-carboxyl-carrier protein => Malonyl-CoA + Holo-[carboxylase] in the cytosol. Acetyl-CoA:carbon-dioxide ligase (ADP-forming) (EC 6.4.1.2), encoded by LCGL_RS12715 and LCGL_RS12710. KEGG R04386.
- NADH + H+ + 10-methyl-trans-undec-2-enoyl-ACP => NAD + 10-methyl-undecanoyl-ACP in the cytosol. 10-methyl-trans-undec-2-enoyl-ACP:NAD+ oxidoreductase (A-specific) (EC 1.3.1.0), encoded by LCGL_RS17865.
- Malonyl-acyl-carrierprotein- + 10-methyl-undecanoyl-ACP => CO2 + ACP + 12-methyl-3-oxo-tridecanoyl-ACP in the cytosol. 10-methyl-undecanoyl-ACP:malonyl-[acyl-carrier-protein] C-acyltransferase (decarboxylating) (EC 2.3.1.0), encoded by LCGL_RS12685 and LCGL_RS12665.
- NADPH + H+ + 12-methyl-3-oxo-tridecanoyl-ACP <=> NADP + 12-methyl-3-hydroxy-tridecanoyl-ACP in the cytosol. 12-methyl-3-oxo-tridecanoyl-ACP:NADP+ oxidoreductase (EC 1.1.1.0), encoded by LCGL_RS12680 and LCGL_RS12750.
- NADH + H+ + 6-methyl-trans-hept-2-enoyl-ACP => NAD + 6-methyl-heptanoyl-ACP in the cytosol. 6-methyl-trans-hept-2-enoyl-ACP:NAD+ oxidoreductase (A-specific) (EC 1.3.1.0), encoded by LCGL_RS17865.
- Malonyl-acyl-carrierprotein- + 6-methyl-heptanoyl-ACP => CO2 + ACP + 8-methyl-3-oxo-nonanoyl-ACP in the cytosol. 6-methyl-heptanoyl-ACP:malonyl-[acyl-carrier-protein] C-acyltransferase (decarboxylating) (EC 2.3.1.0), encoded by LCGL_RS12685 and LCGL_RS12665.
- NADPH + H+ + 8-methyl-3-oxo-nonanoyl-ACP <=> NADP + 8-methyl-3-hydroxy-nonanoyl-ACP in the cytosol. 8-methyl-3-oxo-nonanoyl-ACP:NADP+ oxidoreductase (EC 1.1.1.0), encoded by LCGL_RS12680 and LCGL_RS12750.
- H+ + dATP + GMP <=> GDP + dADP in the cytosol. guanylate kinase (GMP:dATP), encoded by LCGL_RS18235.
- => RNA transcription in the cytosol. RNA transcription, encoded by LCGL_RS17920 and LCGL_RS10960 and LCGL_RS11970 and LCGL_RS13470 and LCGL_RS13395 and LCGL_RS11375 and LCGL_RS15970 and LCGL_RS16000 and LCGL_RS11975 and LCGL_RS10390 and LCGL_RS11370.
- H2O + Ala-Leu => L-Alanine + L-Leucine in the cytosol. aminopeptidase (EC 3.4.13.18), encoded by LCGL_RS17575 or LCGL_RS17280.
- => Protein biosynthesis in the cytosol. Protein biosynthesis, encoded by LCGL_RS17375 and LCGL_RS17455 and LCGL_RS10795 and LCGL_RS10810 and LCGL_RS18495 and LCGL_RS19500 and LCGL_RS10445 and LCGL_RS10815 and LCGL_RS10845 and LCGL_RS14565 and LCGL_RS12390 and LCGL_RS10850 and LCGL_RS10295 and LCGL_RS10840 and LCGL_RS10450 and LCGL_RS13085 and LCGL_RS19910 and LCGL_RS10880 and LCGL_RS12150 and LCGL_RS10965 and LCGL_RS10830 and LCGL_RS10710 and LCGL_RS18645 and LCGL_RS18490 and LCGL_RS10950 and LCGL_RS10060 and LCGL_RS13990 and LCGL_RS19915 and LCGL_RS18045 and LCGL_RS18330 and LCGL_RS10915 and LCGL_RS12735 and LCGL_RS10790 and LCGL_RS19870 and LCGL_RS19670 and LCGL_RS19555 and LCGL_RS19060 and LCGL_RS10955 and LCGL_RS13225 and LCGL_RS14570 and LCGL_RS13995 and LCGL_RS13920 and LCGL_RS19565 and LCGL_RS12445 and LCGL_RS10895 and LCGL_RS10560 and LCGL_RS10825 and LCGL_RS11300 and LCGL_RS11000 and LCGL_RS10805 and LCGL_RS18205 and LCGL_RS10890 and LCGL_RS18425 and LCGL_RS10300 and LCGL_RS19465 and LCGL_RS13530 and LCGL_RS18105 and LCGL_RS10900 and LCGL_RS12510 and LCGL_RS10405 and LCGL_RS18430 and LCGL_RS10855 and LCGL_RS10800 and LCGL_RS10785 and LCGL_RS10225 and LCGL_RS16115 and LCGL_RS10835 and LCGL_RS18185 and LCGL_RS13930 and LCGL_RS19865 and LCGL_RS10885 and LCGL_RS11265 and LCGL_RS10820 and LCGL_RS17450 and LCGL_RS10440.
- hexadecanoyl-acp + Malonyl-acyl-carrierprotein- => CO2 + ACP + 3-Oxooctodecanoyl-ACP in the cytosol. 3-Oxooctodecanoyl-ACP:malonyl-[acyl-carrier-protein] C-acyltransferase (decarboxylating) (EC 2.3.1.0), encoded by LCGL_RS12685 and LCGL_RS12665.
- NADPH + H+ + 3-Oxooctodecanoyl-ACP <=> NADP + 3-Hydroxyoctodecanoyl-ACP in the cytosol. 3-Hydroxyoctodecanoyl-ACP:NADP+ oxidoreductase (EC 1.1.1.0), encoded by LCGL_RS12680 and LCGL_RS12750.
- 24 UDP-N-acetylglucosamine + Isopentadecanoyllipoteichoic acid (n=24), linked, unsubstituted <=> 24 UDP + Isopentadecanoyllipoteichoic acid (n=24), linked, N-acetyl-D-glucosamine in the cytosol. isopentadecanoyl-lipoteichoic acid synthesis (n=24), linked, N-acetylglucosamine substituted (EC 2.7.8.-), encoded by LCGL_RS11990.
- H2O + 5-Hydroxyisourate => CO2 + H+ + (R)-Allantoin in the cytosol. rxn04132, no gene assigned. KEGG R06063.
- D-mannose-6-phosphate <=> D-fructose-6-phosphate in the cytosol. D-mannose-6-phosphate aldose-ketose-isomerase (EC 5.3.1.8), encoded by LCGL_RS13425. KEGG R00772.
- D-glucose-6-phosphate <=> D-fructose-6-phosphate in the cytosol. D-glucose-6-phosphate aldose-ketose-isomerase (EC 5.3.1.9), encoded by LCGL_RS19495. KEGG R00771.
- H2O + alpha-Methyl-D-glucoside <=> D-Glucose + Methanol in the cytosol. beta-glucosidase (methyl-alpha-D-glucoside) (EC 3.2.1.21), encoded by LCGL_RS11480 and LCGL_RS14050 and LCGL_RS14735.
- H2O + beta-Methylglucoside <=> D-Glucose + Methanol in the cytosol. beta-glucosidase (EC 3.2.1.21), encoded by LCGL_RS11480 and LCGL_RS14050 and LCGL_RS14735.
- NADH + H+ + 4-methyl-trans-pent-2-enoyl-ACP => NAD + 4-methyl-pentanoyl-ACP in the cytosol. 4-methyl-trans-pent-2-enoyl-ACP:NAD+ oxidoreductase (A-specific) (EC 1.3.1.0), encoded by LCGL_RS17865.
- Malonyl-acyl-carrierprotein- + 4-methyl-pentanoyl-ACP => CO2 + ACP + 6-methyl-3-oxo-heptanoyl-ACP in the cytosol. 4-methyl-pentanoyl-ACP:malonyl-[acyl-carrier-protein] C-acyltransferase (decarboxylating) (EC 2.3.1.0), encoded by LCGL_RS12685 and LCGL_RS12665.
- NADPH + H+ + 6-methyl-3-oxo-heptanoyl-ACP <=> NADP + 6-methyl-3-hydroxy-heptanoyl-ACP in the cytosol. 6-methyl-3-oxo-heptanoyl-ACP:NADP+ oxidoreductase (EC 1.1.1.0), encoded by LCGL_RS12680 and LCGL_RS12750.
- NADH + H+ + 12-methyl-trans-tridec-2-enoyl-ACP => NAD + 12-methyl-tridecanoyl-ACP in the cytosol. 12-methyl-trans-tridec-2-enoyl-ACP:NAD+ oxidoreductase (A-specific) (EC 1.3.1.0), encoded by LCGL_RS17865.
- Malonyl-acyl-carrierprotein- + 12-methyl-tridecanoyl-ACP => CO2 + ACP + 14-methyl-3-oxo-pentadecanoyl-ACP in the cytosol. 12-methyl-tridecanoyl-ACP:malonyl-[acyl-carrier-protein] C-acyltransferase (decarboxylating) (EC 2.3.1.0), encoded by LCGL_RS12685 and LCGL_RS12665.
- NADPH + H+ + 14-methyl-3-oxo-pentadecanoyl-ACP <=> NADP + 14-methyl-3-hydroxy-pentadecanoyl-ACP in the cytosol. 14-methyl-3-oxo-pentadecanoyl-ACP:NADP+ oxidoreductase (EC 1.1.1.0), encoded by LCGL_RS12680 and LCGL_RS12750.
- H+ + Glycerol-3-phosphate + Palmitoyl-CoA => CoA + 1-hexadecanoyl-sn-glycerol 3-phosphate in the cytosol. glycerol-3-phosphate: acyl-coa acyltransferase (16:0) (EC 2.3.1.15), encoded by LCGL_RS16510 and LCGL_RS10240.
- Palmitoyl-CoA + 1-hexadecanoyl-sn-glycerol 3-phosphate => CoA + 1,2-dihexadecanoyl-sn-glycerol 3-phosphate in the cytosol. palmitoyl-1-acylglycerol-3-phosphate O-acyltransferase (EC 2.3.1.51), encoded by LCGL_RS10350.
- NAD + Dihydrolipoamide <=> NADH + H+ + Lipoamide in the cytosol. Dihydrolipoamide:NAD+ oxidoreductase (EC 1.8.1.4), encoded by LCGL_RS10190 or LCGL_RS15230. KEGG R01698.
- 24 UDP-N-acetylglucosamine + Isohexadecanoyllipoteichoic acid (n=24), linked, unsubstituted <=> 24 UDP + Isohexadecanoyllipoteichoic acid (n=24), linked, N-acetyl-D-glucosamine in the cytosol. isohexadecanoyl-lipoteichoic acid synthesis (n=24), linked, N-acetylglucosamine substituted (EC 2.7.8.-), encoded by LCGL_RS11990.
- H2O + cellobiose 6-phoshate => D-Glucose + D-glucose-6-phosphate in the cytosol. 6-phospho-beta-D-glucosyl-(1->4)-D-glucose 6-phosphoglucohydrolase (EC 3.2.1.86), encoded by LCGL_RS11480 and LCGL_RS11475 and LCGL_RS18285 and LCGL_RS18280 and LCGL_RS12465. KEGG R00839.
- NADH + H+ + 8-methyl-trans-non-2-enoyl-ACP => NAD + 8-methyl-nonanoyl-ACP in the cytosol. 8-methyl-trans-non-2-enoyl-ACP:NAD+ oxidoreductase (A-specific) (EC 1.3.1.0), encoded by LCGL_RS17865.
- Malonyl-acyl-carrierprotein- + 8-methyl-nonanoyl-ACP => CO2 + ACP + 10-methyl-3-oxo-undecanoyl-ACP in the cytosol. 8-methyl-nonanoyl-ACP:malonyl-[acyl-carrier-protein] C-acyltransferase (decarboxylating) (EC 2.3.1.0), encoded by LCGL_RS12685 and LCGL_RS12665.
- NADPH + H+ + 10-methyl-3-oxo-undecanoyl-ACP <=> NADP + 10-methyl-3-hydroxy-undecanoyl-ACP in the cytosol. 10-methyl-3-oxo-undecanoyl-ACP:NADP+ oxidoreductase (EC 1.1.1.0), encoded by LCGL_RS12680 and LCGL_RS12750.
- Phosphate + Glycogen <=> Glucose-1-phosphate + glycogen(n-1) in the cytosol. 1,4-alpha-glucan-branching enzyme, encoded by LCGL_RS17245.
- 45 CDPglycerol + N-Acetyl-beta-D-mannosaminyl-1,4-N-acetyl-D- glucosaminyldiphosphoundecaprenol <=> 45 CMP + 45 H+ + Prenol-45n teichoic acid in the cytosol. CDP-glycerol:poly(glycerophosphate) glycerophosphotransferase (EC 2.7.8.12), encoded by LCGL_RS16185.
- 45 ATP + 45 D-Alanine + Prenol-45n teichoic acid => 45 PPi + 45 AMP + 90 H+ + Prenol-45n teichoic acid-alanine substituted in the cytosol. D-alanine-poly(phosphoribitol) ligase (EC 6.1.1.13), encoded by LCGL_RS15355 and LCGL_RS15350 and LCGL_RS15360.
- 45 UDP-glucose + Prenol-45n teichoic acid => 45 UDP + Prenol-45n teichoic acid-glucose substituted in the cytosol. Poly(glycerol-phosphate) alpha-glucosyltransferase (EC 2.4.1.52), no gene assigned.
- H2O + 5-Hydroxyisourate => CO2 + H+ + Allantoin in the cytosol. rxn04133, no gene assigned. KEGG R06064.
- H2O + NG,NG-Dimethyl-L-arginine => Citrulline + (CH3)2NH in the cytosol. Nomega,Nomega'-dimethyl-L-arginine dimethylamidohydrolase (EC 3.5.3.18), encoded by LCGL_RS16390. KEGG R02513.
- 24 UDP-N-acetylglucosamine + Myristoyllipoteichoic acid (n=24), linked, unsubstituted <=> 24 UDP + Myristoyllipoteichoic acid (n=24), linked, N-acetyl-D-glucosamine in the cytosol. myristoyl-lipoteichoic acid synthesis (n=24), linked, N-acetylglucosamine substituted (EC 2.7.8.-), encoded by LCGL_RS11990.
- H2O + Cystathionine => NH3 + Pyruvate + Homocysteine in the cytosol. Cystathionine L-homocysteine-lyase (deaminating) (EC 4.4.1.8), encoded by LCGL_RS17475. KEGG R01285.
- NADH + H+ + trans-Octodec-2-enoyl-ACP => NAD + Octodecanoyl-ACP in the cytosol. trans-Octodec-2-enoyl-ACP:NAD+ oxidoreductase (A-specific) (EC 1.3.1.0), encoded by LCGL_RS17865.
- 24 UDP-N-acetylglucosamine + Isotetradecanoyllipoteichoic acid (n=24), linked, unsubstituted <=> 24 UDP + Isotetradecanoyllipoteichoic acid (n=24), linked, N-acetyl-D-glucosamine in the cytosol. isotetradecanoyl-lipoteichoic acid synthesis (n=24), linked, N-acetylglucosamine substituted (EC 2.7.8.-), encoded by LCGL_RS11990.
- O2 + 2 2-Octaprenylphenol => 2 2-Octaprenyl-6-hydroxyphenol in the cytosol. 2-octaprenylphenol hydroxylase, no gene assigned.
- H2O + 30 UDP-glucose + 30 UDP-N-acetyl-D-galactosamine => 30 UDP + 30 H+ + 30 UMP + tcam in the cytosol. TECA4S, no gene assigned.
- UDP-glucose + 1,2-Diacyl-sn-glycerol dioctadecanoyl => UDP + Monoglucosyl-1,2 distearoylglycerol in the cytosol. stearoyl-UDP-glucosyltransferase (monoglucosyl), no gene assigned.
- UDP-glucose + Monoglucosyl-1,2 distearoylglycerol => UDP + Diglucosyl-1,2 distearoylglycerol in the cytosol. stearoyl-UDP-glucosyltransferase (diglucosyl), no gene assigned.
- 24 CDPglycerol + Diglucosyl-1,2 distearoylglycerol => 24 CMP + 24 H+ + Stearoyllipoteichoic acid (n=24), linked, unsubstituted in the cytosol. stearoyl-lipoteichoic acid synthesis (n=24), linked, unsubstituted (EC 2.7.8.12), no gene assigned.
- 24 UDP-N-acetylglucosamine + Stearoyllipoteichoic acid (n=24), linked, unsubstituted <=> 24 UDP + Stearoyllipoteichoic acid (n=24), linked, N-acetyl-D-glucosamine in the cytosol. stearoyl-lipoteichoic acid synthesis (n=24), linked, N-acetylglucosamine substituted (EC 2.7.8.-), encoded by LCGL_RS11990.
- 24 ATP + 24 D-Alanine + Stearoyllipoteichoic acid (n=24), linked, unsubstituted => 24 PPi + 24 AMP + 48 H+ + Stearoyllipoteichoic acid (n=24), linked, D-alanine substituted in the cytosol. stearoyl-lipoteichoic acid synthesis (n=24), unlinked, D-alanine substituted, no gene assigned.
- 24 UDP-glucose + Stearoyllipoteichoic acid (n=24), linked, unsubstituted => 24 UDP + Stearoyllipoteichoic acid (n=24), linked, glucose substituted in the cytosol. stearoyl-lipoteichoic acid synthesis (n=24), linked, glucose substituted (EC 2.4.1.52), no gene assigned.
- UDP-glucose + 1,2-Diisoheptadecanoyl-sn-glycerol => UDP + Monoglucosyl-1,2 diisoheptadecanoylglycerol in the cytosol. isoheptadecanoyl-UDP-glucosyltransferase (monoglucosyl), no gene assigned.
- UDP-glucose + Monoglucosyl-1,2 diisoheptadecanoylglycerol => UDP + Diglucosyl-1,2 diisoheptadecanoylglycerol in the cytosol. isoheptadecanoyl-UDP-glucosyltransferase (diglucosyl), no gene assigned.
- 24 CDPglycerol + Diglucosyl-1,2 diisoheptadecanoylglycerol => 24 CMP + 24 H+ + Isoheptadecanoyllipoteichoic acid (n=24), linked, unsubstituted in the cytosol. isoheptadecanoyl-lipoteichoic acid synthesis (n=24), linked, unsubstituted (EC 2.7.8.12), no gene assigned.
- 24 UDP-N-acetylglucosamine + Isoheptadecanoyllipoteichoic acid (n=24), linked, unsubstituted <=> 24 UDP + Isoheptadecanoyllipoteichoic acid (n=24), linked, N-acetyl-D-glucosamine in the cytosol. isoheptadecanoyl-lipoteichoic acid synthesis (n=24), linked, N-acetylglucosamine substituted (EC 2.7.8.-), encoded by LCGL_RS11990.
- 24 ATP + 24 D-Alanine + Isoheptadecanoyllipoteichoic acid (n=24), linked, unsubstituted => 24 PPi + 24 AMP + 48 H+ + Isoheptadecanoyllipoteichoic acid (n=24), linked, D-alanine substituted in the cytosol. isoheptadecanoyl-lipoteichoic acid synthesis (n=24), unlinked, D-alanine substituted, no gene assigned.
- 24 UDP-glucose + Isoheptadecanoyllipoteichoic acid (n=24), linked, unsubstituted => 24 UDP + Isoheptadecanoyllipoteichoic acid (n=24), linked, glucose substituted in the cytosol. isoheptadecanoyl-lipoteichoic acid synthesis (n=24), linked, glucose substituted (EC 2.4.1.52), no gene assigned.
- Isopentenyldiphosphate + all-trans-Heptaprenyl diphosphate => PPi + H+ + Farnesylfarnesylgeraniol in the cytosol. rxn12008 (EC 2.5.1.-), no gene assigned. KEGG R05611.
- UDP-glucose + 1,2-Dianteisoheptadecanoyl-sn-glycerol => UDP + Monoglucosyl-1,2 dianteisoheptadecanoylglycerol in the cytosol. anteisoheptadecanoyl-UDP-glucosyltransferase (monoglucosyl), no gene assigned.
- UDP-glucose + Monoglucosyl-1,2 dianteisoheptadecanoylglycerol => UDP + Diglucosyl-1,2 dianteisoheptadecanoylglycerol in the cytosol. anteisoheptadecanoyl-UDP-glucosyltransferase (diglucosyl), no gene assigned.
- 24 CDPglycerol + Diglucosyl-1,2 dianteisoheptadecanoylglycerol => 24 CMP + 24 H+ + Anteisoheptadecanoyllipoteichoic acid (n=24), linked, unsubstituted in the cytosol. anteisoheptadecanoyl-lipoteichoic acid synthesis (n=24), linked, unsubstituted (EC 2.7.8.12), no gene assigned.
- 24 UDP-N-acetylglucosamine + Anteisoheptadecanoyllipoteichoic acid (n=24), linked, unsubstituted <=> 24 UDP + Anteisoheptadecanoyllipoteichoic acid (n=24), linked, N-acetyl-D-glucosamine in the cytosol. anteisoheptadecanoyl-lipoteichoic acid synthesis (n=24), linked, N-acetylglucosamine substituted (EC 2.7.8.-), encoded by LCGL_RS11990.
- 24 UDP-glucose + Anteisoheptadecanoyllipoteichoic acid (n=24), linked, unsubstituted => 24 UDP + Anteisoheptadecanoyllipoteichoic acid (n=24), linked, glucose substituted in the cytosol. anteisoheptadecanoyl-lipoteichoic acid synthesis (n=24), linked, glucose substituted (EC 2.4.1.52), no gene assigned.
- 24 ATP + 24 D-Alanine + Anteisoheptadecanoyllipoteichoic acid (n=24), linked, unsubstituted => 24 PPi + 24 AMP + 48 H+ + Anteisoheptadecanoyllipoteichoic acid (n=24), linked, D-alanine substituted in the cytosol. anteisoheptadecanoyl-lipoteichoic acid synthesis (n=24), unlinked, D-alanine substituted, no gene assigned.
- O2 + 2-Octaprenyl-6-methoxyphenol => H2O + 2-Octaprenyl-6-methoxy-1,4-benzoquinone in the cytosol. 2-octaprenyl-6-methoxyphenol hydroxylase, no gene assigned.
- CO2 + Succinate + FADH2 => H2O + FAD + 2-Oxoglutarate + H+ in the cytosol. AKO, no gene assigned.
- H2O + Adenosine 3-5-bisphosphate => Phosphate + AMP in the cytosol. Adenosine 3',5'-bisphosphate 3'-phosphohydrolase (EC 3.1.3.7), no gene assigned. KEGG R00188.
- NH3 + H2O2 + Glycolaldehyde => H2O + O2 + Aminoethanol in the cytosol. Ethanolamine:oxygen oxidoreductase (deaminating) (EC 1.4.3.8), no gene assigned. KEGG R01469.
- S-Adenosyl-homocysteine + H+ + 5-Methylcytosine => S-Adenosyl-L-methionine + Cytosine in the cytosol. cytosine 5-methyltransferase (EC 2.1.1.37), no gene assigned.
- S-Adenosyl-L-methionine + Putrescine => CO2 + 5-Methylthioadenosine + Spermidine in the cytosol. Spermidine synthase, no gene assigned.
- H2O + trdox + Peptide-L-methionine <=> trdrd + Peptide-L-methionine (R)-S-oxide in the cytosol. peptide-methionine:thioredoxin-disulfide S-oxidoreductase (EC 1.8.4.12), encoded by LCGL_RS15080. KEGG R07607.
- H2O2 + trdrd => 2 H2O + trdox in the cytosol. hydrogen peroxide reductase (thioredoxin) (EC 1.11.1.-), encoded by LCGL_RS13030.